AGORA2 Lachnoclostridium nov ERR1022387: Citric acid cycle
Organism: Lachnoclostridium nov ERR1022387
9 reactions and 9 genes.
Reactions are grouped by the subsystem they have in other AGORA2 strains.

1. Oxaloacetate synthase, reversible (OAASr), EC 2.3.3.1, 2.3.3.3, 4.1.3.7
   Citrate + CoA + H+ <=> Acetyl-CoA + H2O + Oxaloacetate  (cytoplasm)
   Genes: ERR1022387.contigs.RAST.CDS.2350

2. phosphoenolpyruvate carboxykinase (PPCKr), EC 4.1.1.49
   ATP + Oxaloacetate <=> ADP + CO2 + Phosphoenolpyruvate  (cytoplasm)
   Genes: ERR1022387.contigs.RAST.CDS.905

3. succinate dehyrdogenase (SUCD4), EC 1.3.99.1
   FADH2 + Ubiquinone-8 <=> FAD + Ubiquinol-8  (cytoplasm)
   Genes: ERR1022387.contigs.RAST.CDS.2194 and ERR1022387.contigs.RAST.CDS.2193

4. fumarate reductase (FRD2), EC 1.3.99.1
   Fumarate + Menaquinol 8 => Menaquinone 8 + Succinate  (cytoplasm)
   Genes: ERR1022387.contigs.RAST.CDS.2193 or ((ERR1022387.contigs.RAST.CDS.1306 or ERR1022387.contigs.RAST.CDS.2426 or ERR1022387.contigs.RAST.CDS.2298) and unknown genes or (ERR1022387.contigs.RAST.CDS.2193 and ERR1022387.contigs.RAST.CDS.2194)

5. succinate dehydrogenase (SUCD1), EC 1.3.5.2
   FAD + Succinate <=> FADH2 + Fumarate  (cytoplasm)
   Genes: (ERR1022387.contigs.RAST.CDS.2194 and unknown gene and ERR1022387.contigs.RAST.CDS.2193) or ERR1022387.contigs.RAST.CDS.2298 or ERR1022387.contigs.RAST.CDS.2426 or ERR1022387.contigs.RAST.CDS.1306

6. fumarate reductase (FRD3), EC 1.3.99.1
   2-Demethylmenaquinol 8 + Fumarate => 2-Demethylmenaquinone 8 + Succinate  (cytoplasm)
   Genes: ERR1022387.contigs.RAST.CDS.2193 or unknown genes and (ERR1022387.contigs.RAST.CDS.1306 or ERR1022387.contigs.RAST.CDS.2298 or ERR1022387.contigs.RAST.CDS.2426)) or (ERR1022387.contigs.RAST.CDS.2194 and ERR1022387.contigs.RAST.CDS.2193)

7. succinate dehydrogenase (irreversible) (SUCDi), EC 1.3.5.2
   Ubiquinone-8 + Succinate => Fumarate + Ubiquinol-8  (cytoplasm)
   Genes: ERR1022387.contigs.RAST.CDS.2193 or (unknown gene and (ERR1022387.contigs.RAST.CDS.1306 or ERR1022387.contigs.RAST.CDS.2426 or ERR1022387.contigs.RAST.CDS.2298) and unknown genes or (ERR1022387.contigs.RAST.CDS.2193 and ERR1022387.contigs.RAST.CDS.2194)

8. fumarate reductase (FRD7), EC 1.3.99.1
   Fumarate + Ubiquinol-8 => Ubiquinone-8 + Succinate  (cytoplasm)

9. Fumarase (FUM), EC 4.2.1.2
   Fumarate + H2O <=> L-malate  (cytoplasm)
   Genes: ERR1022387.contigs.RAST.CDS.223 or ERR1022387.contigs.RAST.CDS.224